1496.3074.PATRIC.KEGGprot.bhi (csbl/cdifficile_diet_interactions): Nitrogen metabolism
Organism: an organism or community that the file does not name
7 reactions and 17 genes.
The model file names no subsystems; reactions are grouped by the subsystem or pathway that their identifiers have in BiGG, VMH, KEGG or MetaCyc, so a group may be only a fragment of its pathway.
The model names genes by KEGG entries, such as pdc:CDIF630_02349. These are probably homologs, not this organism's own genes.

- Ethylnitronate + FMNH2 + O2 + H+ ⇌ Acetaldehyde + Nitrite + H2O + FMN in the cytosol. ethylnitronate:oxygen 2-oxidoreductase (nitrite-forming) (EC 1.13.12.16), encoded by pdc:CDIF630_02349 or amij:EQM06_11510.
- 3 NADH + 4 H+ + Nitrite → NH4OH + H2O + 3 NAD in the cytosol. ammonium-hydroxide:NADP+ oxidoreductase (EC 1.7.1.4), encoded by cia:BEN51_09555 or cbj:H04402_01403 or fva:FV113G1_06790 or ctc:CTC_02521.
- 7 H+ + Nitrite + 6 Reducedferredoxin ⇌ 2 H2O + NH3 + 6 Oxidizedferredoxin in the cytosol. Ferredoxin--Nitrite Reductase (EC 1.7.7.1), encoded by cdf:CD630_24310.
- N2 + 8 Reducedferredoxin + 16 H2O + 16 ATP ⇌ 8 Oxidizedferredoxin + H2 + 16 ADP + 16 Phosphate + 2 NH3 + 6 H+ in the cytosol. reduced ferredoxin:dinitrogen oxidoreductase (ATP-hydrolysing) (EC 1.18.6.1), encoded by mzi:HWN40_01995 or tsg:HLK68_07465.
- Carbamate + ATP ⇌ ADP + Carbamoylphosphate in the cytosol. ATP:carbamate phosphotransferase (EC 2.7.2.2), encoded by haxi:HAALTHF_04080n or cdf:CD630_35880 or cdc:CD196_3382 or cdf:CD630_35910 or cdf:CD630_35890.
- R-CN + 2 H2O ⇌ Carboxylic acid + NH3 in the cytosol. Nitrile aminohydrolase (EC 3.5.5.1, 3.5.5.2, 3.5.5.5), encoded by cdf:CD630_28420 or lrs:PX52LOC_04805.
- Hydroxylamine + NADH + 2 H+ → H2O + NAD + NH3 in the cytosol. Hydroxylamine Reductase (Nadh) (EC 1.7.1.10, 1.7.99.1), encoded by cdf:CD630_21680.